One subsystem of Lactobacillus fermentum ATCC 14931 (Tjmoutinho/Lactobacillus), a genome-scale metabolic model of Limosilactobacillus fermentum ATCC 14931: 5 reactions and 4 genes.
The model file names no subsystems; reactions are grouped by the subsystem or pathway that their identifiers have in BiGG, VMH, KEGG or MetaCyc, so a group may be only a fragment of its pathway.

1. ATP:shikimate 3-phosphotransferase, EC 2.7.1.71
   ATP + Shikimate ⇌ ADP + H+ + 3-phosphoshikimate  (cytosol)
   Genes: 525325_._3_._peg_._1246

2. 5-O-(1-Carboxyvinyl)-3-phosphoshikimate phosphate-lyase (chorismate-forming), EC 4.2.3.5
   5-O--1-Carboxyvinyl-3-phosphoshikimate → Phosphate + Chorismate  (cytosol)
   Genes: 525325_._3_._peg_._1242

3. L-arogenate:2-oxoglutarate aminotransferase, EC 2.6.1.57, 2.6.1.78
   Oxaloacetate + Pretyrosine ⇌ L-Aspartate + Prephenate  (cytosol)
   Genes: 525325_._3_._peg_._1247

4. Prephenate:NAD+ oxidoreductase(decarboxylating), EC 1.3.1.12
   NAD + Prephenate → NADH + CO2 + p-hydroxyphenylpyruvate  (cytosol)
   Genes: 525325_._3_._peg_._1245

5. Prephenate:NADP+ oxidoreductase(decarboxylating), EC 1.3.1.13
   NADP + Prephenate → NADPH + CO2 + p-hydroxyphenylpyruvate  (cytosol)
   Genes: 525325_._3_._peg_._1245

Genes: 525325_._3_._peg_._1246, 525325_._3_._peg_._1245, 525325_._3_._peg_._1242, 525325_._3_._peg_._1247

Subsystem: Phenylalanine, tyrosine and tryptophan biosynthesis